EMBL GEMs Methylomonas koyamae JCM 16701: Transport, extracellular
Organism: Methylomonas koyamae JCM 16701
23 reactions and 4 genes.
The model file names no subsystems; reactions are grouped by the subsystem or pathway that their identifiers have in BiGG, VMH, KEGG or MetaCyc, so a group may be only a fragment of its pathway.

- Acetaldehyde [extracellular space] <-> Acetaldehyde [cytosol]. Acetaldehyde reversible transport, spontaneous (no gene).
- Adenine [extracellular space] + H+ [extracellular space] -> Adenine [cytosol] + H+ [cytosol]. Adenine transport in via proton symport, no gene assigned.
- L-Arginine [extracellular space] <-> L-Arginine [cytosol]. ARGtiDF, no gene assigned.
- L-Aspartate [extracellular space] + 2 H+ [extracellular space] -> L-Aspartate [cytosol] + 2 H+ [cytosol]. Aspartate transport via proton symport (2 H), encoded by WP_054763098.1.
- Benzoate [extracellular space] <-> Benzoate [cytosol]. Benzoate transport (diffusion), spontaneous (no gene).
- Choline [extracellular space] + H+ [extracellular space] <-> Choline [cytosol] + H+ [cytosol]. Choline transport via proton symport, no gene assigned.
- CO2 [extracellular space] <-> CO2 [cytosol]. CO2 transporter via diffusion, spontaneous (no gene).
- H+ [extracellular space] + D-Lactate [extracellular space] <-> H+ [cytosol] + D-Lactate [cytosol]. D lactate transport via proton symport, no gene assigned.
- Fumarate [extracellular space] + 2 H+ [extracellular space] -> Fumarate [cytosol] + 2 H+ [cytosol]. Fumarate transport via proton symport (2 H), encoded by WP_054763098.1.
- D-Glucosamine 6-phosphate [extracellular space] <-> D-Glucosamine 6-phosphate [cytosol]. D glucosamine 6 phosphate reversible uniport, no gene assigned.
- H2O [extracellular space] <-> H2O [cytosol]. H2O transport via diffusion, encoded by WP_054763055.1 (can also be spontaneous).
- Hydrogen sulfide [extracellular space] <-> Hydrogen sulfide [cytosol]. H2St, spontaneous (no gene).
- H+ [extracellular space] + Lactose [extracellular space] <-> H+ [cytosol] + Lactose [cytosol]. Lactose transport via proton symport, no gene assigned.
- 2 H+ [extracellular space] + L-Malate [extracellular space] -> 2 H+ [cytosol] + L-Malate [cytosol]. Malate transport via proton symport (2 H), encoded by WP_054763098.1.
- H+ [extracellular space] + L-Methionine [extracellular space] <-> H+ [cytosol] + L-Methionine [cytosol]. L methionine reversible transport via proton symport, no gene assigned.
- Nicotinate [extracellular space] -> Nicotinate [cytosol]. Nicotinic acid transport, no gene assigned.
- Ammonium [extracellular space] <-> Ammonium [cytosol]. Ammonia reversible transport, spontaneous (no gene).
- O2 [extracellular space] <-> O2 [cytosol]. O2 transport  diffusion, spontaneous (no gene).
- H+ [extracellular space] + Phosphate [extracellular space] <-> H+ [cytosol] + Phosphate [cytosol]. Phosphate reversible transport via symport, encoded by WP_054762667.1.
- Spermidine [cytosol] + H+ [extracellular space] -> H+ [cytosol] + Spermidine [extracellular space]. Spermidine transport out via proton antiport, encoded by WP_054763745.1.
- 2 H+ [extracellular space] + Succinate [extracellular space] -> 2 H+ [cytosol] + Succinate [cytosol]. Succinate transport via proton symport (2 H), encoded by WP_054763098.1.
- H+ [extracellular space] + Thiamin [extracellular space] -> H+ [cytosol] + Thiamin [cytosol]. Thiamine transport in via proton symport, no gene assigned.
- H+ [extracellular space] + Xanthosine [extracellular space] <-> H+ [cytosol] + Xanthosine [cytosol]. Xanthosine transport in via proton symport, no gene assigned.